Path2Models BMID000000141568: Methane metabolism
Organism: Gluconacetobacter diazotrophicus (strain ATCC 49037 / DSM 5601 / PAl5)
32 reactions and 63 genes.
The model assigns no subsystems; reactions are grouped by the KEGG pathway of their KEGG reaction, so a group may be only a fragment of its pathway. Arrows are two-way because the pipeline did not curate directions.

reaction | equation | compartment | EC | gene rule | PMID
D-fructose-1,6-bisphosphate D-glyceraldehyde-3-phosphate-lyase (glycerone-phosphate-forming) | D-fructofuranose 1,6-bisphosphate(4-) ⇌ D-glyceraldehyde 3-phosphate + glycerone phosphate | intracellular | 4.1.2.13 | GDI_0491 or MetaCyc_GJPS_497_MONOMER or MetaCyc_GJPS_3892_MONOMER | -
ATP:glycerone phosphotransferase | H(+) + ADP + glycerone phosphate ⇌ ATP + glycerone | intracellular | 2.7.1.29 | GDI_0263 or GDI_0264 or MetaCyc_GJPS_270_MONOMER | -
D-Fructose-1,6-bisphosphate 1-phosphohydrolase | H2O + D-fructofuranose 1,6-bisphosphate(4-) ⇌ beta-D-fructofuranose 6-phosphate(2-) + phosphate | intracellular | 3.1.3.11 | GDI_1032 or MetaCyc_GJPS_1050_MONOMER | -
ATP:D-fructose-6-phosphate 1-phosphotransferase | H(+) + D-fructofuranose 1,6-bisphosphate(4-) + ADP ⇌ ATP + beta-D-fructofuranose 6-phosphate(2-) | intracellular | 2.7.1.11 | GDI_1032 | -
3-Phosphoserine:2-oxoglutarate aminotransferase | 2-oxoglutarate + O-phospho-L-serine ⇌ 3-phospho-hydroxypyruvate + L-glutamate | intracellular | 2.6.1.52 | GDI_2257 or MetaCyc_GJPS_2296_MONOMER | -
3-Phospho-D-glycerate:NAD+ 2-oxidoreductase | H(+) + NADH(2-) + 3-phospho-hydroxypyruvate ⇌ 3-phospho-D-glycerate + NAD(+) | intracellular | 1.1.1.95 | GDI_0211 or GDI_1874 or MetaCyc_GJPS_218_MONOMER or MetaCyc_GJPS_1497_MONOMER or MetaCyc_GJPS_1910_MONOMER | -
2-Phospho-D-glycerate 2,3-phosphomutase | 3-phospho-D-glycerate ⇌ 2-phospho-D-glycerate | intracellular | 5.4.2.1, 5.4.2.4 | GDI_0934 or GDI_3347 or MetaCyc_GJPS_36_MONOMER or MetaCyc_GJPS_670_MONOMER or MetaCyc_GJPS_946_MONOMER or MetaCyc_GJPS_1865_MONOMER or MetaCyc_GJPS_3406_MONOMER | -
2-phospho-D-glycerate hydro-lyase (phosphoenolpyruvate-forming) | H2O + phosphoenolpyruvate ⇌ 2-phospho-D-glycerate | intracellular | 4.2.1.11 | GDI_1927 or MetaCyc_GJPS_1964_MONOMER | -
ATP:(R)-glycerate 2-phosphotransferase | H(+) + 2-phospho-D-glycerate + ADP ⇌ D-glycerate + ATP | intracellular | 2.7.1.165, 2.7.1.31 | MetaCyc_GJPS_632_MONOMER | -
D-Glycerate:NAD+ 2-oxidoreductase | H(+) + NADH(2-) + 3-hydroxypyruvate ⇌ D-glycerate + NAD(+) | intracellular | 1.1.1.26, 1.1.1.29, 1.1.1.79, 1.1.1.81 | GDI_0416 or GDI_1473 | -
S-(hydroxymethyl)glutathione dehydrogenase | H(+) + NADH(2-) + S-formylglutathionate(1-) ⇌ S-(hydroxymethyl)glutathione(1-) + NAD(+) | intracellular | 1.-.-.-, 1.1.1.284 | GDI_1852 | -
S-(hydroxymethyl)glutathione synthase | formaldehyde + glutathione ⇌ S-(hydroxymethyl)glutathione(1-) | intracellular | 4.4.1.22 | - | -
methanol:NAD+ oxidoreductase | H(+) + NADH(2-) + formaldehyde ⇌ methanol + NAD(+) | intracellular | 1.1.1.244 | GDI_0079 or GDI_0467 or GDI_2359 | -
Methanol:oxygen oxidereductase | hydrogen peroxide + formaldehyde ⇌ methanol + dioxygen | intracellular | 1.1.3.13 | GDI_0079 or GDI_0467 or GDI_2359 | -
methanol:ferricytochrome-c oxidoreductase | 2 H(+) + 2 ferrocytochrome c + formaldehyde ⇌ methanol + 2 ferricytochrome c | intracellular | 1.1.2.7 | GDI_0079 or GDI_0467 or GDI_2359 | -
Formate:NAD+ oxidoreductase | formate + NAD(+) ⇌ NADH(2-) + CO(2) | intracellular | 1.2.1.2 | MetaCyc_GJPS_1162_MONOMER | -
phosphate:oxaloacetate carboxy-lyase (adding phosphate;phosphoenolpyruvate-forming) | H(+) + oxaloacetate + phosphate ⇌ CO(2) + H2O + phosphoenolpyruvate | intracellular | 4.1.1.31 | GDI_3062 or GDI_0610 | -
pyruvate:ferredoxin 2-oxidoreductase (CoA-acetylating) | H(+) + CO(2) + reduced ferredoxin + acetyl-CoA(4-) ⇌ CoA + oxidized ferredoxin + pyruvate | intracellular | 1.2.7.-, 1.2.7.1 | GDI_1418 or GDI_1720 or GDI_1721 or GDI_1722 or GDI_1939 or GDI_1940 or GDI_1941 or GDI_1942 or GDI_2504 | -
ATP:pyruvate,water phosphotransferase | H2O + pyruvate + ATP ⇌ 2 H(+) + AMP + phosphoenolpyruvate + phosphate | intracellular | 2.7.9.2 | GDI_1290 | -
formate:NADP+ oxidoreductase | formate + NADP(+) ⇌ CO(2) + NADPH | intracellular | 1.2.1.2, 1.2.1.43 | MetaCyc_GJPS_1162_MONOMER | -
(S)-malate:NAD+ oxidoreductase | H(+) + NADH(2-) + oxaloacetate ⇌ NAD(+) + (S)-malate | intracellular | 1.1.1.299, 1.1.1.37, 1.1.1.38 | - | -
(S)-Malate:CoA ligase (ADP-forming) | CoA + ATP + (S)-malate ⇌ (S)-malyl-CoA + ADP + phosphate | intracellular | 6.2.1.9 | MetaCyc_GJPS_2998_MONOMER | -
(3S)-3-carboxy-3-hydroxypropanoyl-CoA glyoxylate-lyase (acetyl-CoA-forming) | acetyl-CoA(4-) + glyoxylate ⇌ (S)-malyl-CoA | intracellular | 4.1.3.24 | - | -
O-phospho-L-serine phosphohydrolase | H2O + O-phospho-L-serine ⇌ L-serine + phosphate | intracellular | 3.1.3.2, 3.1.3.26, 3.1.3.3, 3.1.3.8 | GDI_0020 or MetaCyc_GJPS_20_MONOMER | -
5,10-Methylenetetrahydrofolate:glycine hydroxymethyltransferase | (6R)-5,10-methylenetetrahydrofolate + H2O + glycine ⇌ L-serine + (6S)-5,6,7,8-tetrahydrofolate | intracellular | 2.1.2.1 | GDI_3012 or GDI_2317 or MetaCyc_GJPS_1326_MONOMER or MetaCyc_GJPS_3062_MONOMER | -
5,10-methylenetetrahydromethanopterin:glycine hydroxymethyltransferase | H2O + glycine + 5,10-methylenetetrahydromethanopterin(3-) ⇌ L-serine + 5,6,7,8-tetrahydromethanopterin(3-) | intracellular | 2.1.2.-, 2.1.2.1 | GDI_3012 | -
L-Serine:glyoxylate aminotransferase | L-serine + glyoxylate ⇌ glycine + 3-hydroxypyruvate | intracellular | 2.6.1.45 | GDI_3012 or MetaCyc_GJPS_2031_MONOMER | -
acetyl-CoA:phosphate acetyltransferase | CoA + acetyl phosphate(2-) ⇌ acetyl-CoA(4-) + phosphate | intracellular | 2.3.1.8 | GDI_2163 or MetaCyc_GJPS_2202_MONOMER | -
Acetate:CoA ligase (AMP-forming) | diphosphate(3-) + AMP + acetyl-CoA(4-) ⇌ CoA + acetate + ATP | intracellular | 6.2.1.1 | GDI_2446 or MetaCyc_GJPS_2487_MONOMER | -
ATP:acetate phosphotransferase | acetyl phosphate(2-) + ADP ⇌ acetate + ATP | intracellular | 2.7.2.1, 2.7.2.15 | GDI_1618 or MetaCyc_GJPS_1644_MONOMER | -
S-Formylglutathione hydrolase | H2O + S-formylglutathionate(1-) ⇌ H(+) + formate + glutathione | intracellular | 3.1.2.12 | GDI_1853 | -
methylamine:amicyanin oxidoreductase (deaminating) | NH4(+) + a reduced amicyanin + formaldehyde ⇌ Amicyanin + H2O + methylammonium | intracellular | 1.4.9.1 | GDI_0271 or GDI_0273 or GDI_1806 or GDI_1807 | -

Genes: GDI_0491, MetaCyc_GJPS_497_MONOMER, MetaCyc_GJPS_3892_MONOMER, GDI_1927, MetaCyc_GJPS_1964_MONOMER, GDI_0934, GDI_3347, MetaCyc_GJPS_36_MONOMER, MetaCyc_GJPS_670_MONOMER, MetaCyc_GJPS_946_MONOMER, MetaCyc_GJPS_1865_MONOMER, MetaCyc_GJPS_3406_MONOMER, GDI_1032, MetaCyc_GJPS_1050_MONOMER, GDI_2446, MetaCyc_GJPS_2487_MONOMER, GDI_0211, GDI_1874, MetaCyc_GJPS_218_MONOMER, MetaCyc_GJPS_1497_MONOMER, MetaCyc_GJPS_1910_MONOMER, GDI_2257, MetaCyc_GJPS_2296_MONOMER, GDI_0020, MetaCyc_GJPS_20_MONOMER, GDI_3012, GDI_2317, MetaCyc_GJPS_1326_MONOMER, MetaCyc_GJPS_3062_MONOMER, GDI_0416, GDI_1473, GDI_2163, MetaCyc_GJPS_2202_MONOMER, GDI_1618, MetaCyc_GJPS_1644_MONOMER, GDI_0263, GDI_0264, MetaCyc_GJPS_270_MONOMER, GDI_3062, GDI_0610, GDI_1853, GDI_1852, GDI_0271, GDI_0273, GDI_1806, GDI_1807, GDI_0079, GDI_0467, GDI_2359, GDI_1418, GDI_1720, GDI_1721, GDI_1722, GDI_1939, GDI_1940, GDI_1941, GDI_1942, GDI_2504, GDI_1290, MetaCyc_GJPS_2031_MONOMER, MetaCyc_GJPS_1162_MONOMER, MetaCyc_GJPS_2998_MONOMER, MetaCyc_GJPS_632_MONOMER